Cellulomonas_SEED_model (itsamit/GCM): genome-scale metabolic model of an organism or community that the file does not name
File csp_P3.xml in the GitHub repository itsamit/GCM.

The model has 1260 reactions, 1329 metabolites and 620 genes. Metabolites by compartment: cytosol_0 1237, extracellular_0 92.
The model file names no subsystems; reactions are grouped by the subsystem or pathway that their identifiers have in BiGG, VMH, KEGG or MetaCyc, so a group may be only a fragment of its pathway.

Subsystems (reactions, genes):
- Reactions with no subsystem: 372, 250
- Transport: 57, 63
- Purine metabolism: 56, 48
- Exchange and demand reactions: 48, 0
- Pyrimidine metabolism: 40, 36
- Fatty acid biosynthesis: 26, 9
- Porphyrin and chlorophyll metabolism: 23, 11
- Arginine and proline metabolism: 22, 19
- Glycine, serine and threonine metabolism: 22, 25
- Glycolysis / Gluconeogenesis: 21, 25
- Starch and sucrose metabolism: 20, 22
- Phenylalanine, tyrosine and tryptophan biosynthesis: 19, 17
- Fatty acid elongation: 18, 3
- Lipopolysaccharide biosynthesis: 18, 2
- Valine, leucine and isoleucine degradation: 17, 9
- Cysteine and methionine metabolism: 17, 17
- Histidine metabolism: 16, 16
- Nicotinate and nicotinamide metabolism: 16, 13
- Pentose and glucuronate interconversions: 15, 19
- Alanine, aspartate and glutamate metabolism: 15, 20
- Amino sugar and nucleotide sugar metabolism: 15, 15
- Terpenoid backbone biosynthesis: 14, 10
- Folate biosynthesis: 13, 10
- Pantothenate and CoA biosynthesis: 13, 10
- Pentose phosphate pathway: 13, 16
- Ubiquinone and other terpenoid-quinone biosynthesis: 13, 11
- Citrate cycle (TCA cycle): 11, 10
- Galactose metabolism: 11, 10
- Vitamin B6 metabolism: 10, 6
- One carbon pool by folate: 10, 8
- Propanoate metabolism: 9, 9
- Riboflavin metabolism: 9, 5
- Pyruvate metabolism: 8, 10
- Valine, leucine and isoleucine biosynthesis: 8, 7
- Lysine biosynthesis: 8, 4
- Peptidoglycan biosynthesis: 7, 6
- Thiamine metabolism: 7, 6
- Fructose and mannose metabolism: 7, 8
- Glyoxylate and dicarboxylate metabolism: 7, 8
- Naphthalene degradation: 7, 2
- Tryptophan metabolism: 6, 3
- Primary bile acid biosynthesis: 6, 3
- Glycerophospholipid metabolism: 6, 5
- beta-Alanine metabolism: 6, 7
- Anthocyanin biosynthesis: 6, 1
- Lysine degradation: 6, 5
- Streptomycin biosynthesis: 5, 5
- Carotenoid biosynthesis: 5, 3
- Phenylpropanoid biosynthesis: 5, 2
- Ascorbate and aldarate metabolism: 5, 4
- Inositol phosphate metabolism: 5, 5
- Fatty Acid Degradation: 5, 4
- Glutathione metabolism: 4, 11
- Phenylalanine metabolism: 4, 5
- Geraniol degradation: 4, 2
- Retinol metabolism: 4, 2
- D-Glutamine and D-glutamate metabolism: 4, 3
- Tyrosine metabolism: 4, 3
- Sphingolipid metabolism: 3, 10
- Methane metabolism: 3, 3
- alpha-Linolenic acid metabolism: 3, 1
- Taurine and hypotaurine metabolism: 3, 3
- Carbon fixation in photosynthetic organisms: 3, 4
- Isoquinoline alkaloid biosynthesis: 3, 1
- Chloroalkane and chloroalkene degradation: 3, 2
- Drug metabolism - cytochrome P450: 3, 1
- Glycerolipid metabolism: 3, 4
- Limonene and pinene degradation: 2, 1
- Nitrogen metabolism: 2, 3
- Carbon fixation pathways in prokaryotes: 2, 6
- Steroid biosynthesis: 2, 1
- Ether lipid metabolism: 2, 1
- Cyanoamino acid metabolism: 2, 2
- D-Arginine and D-ornithine metabolism: 2, 1
- superpathway of chorismate metabolism: 2, 1
- Polycyclic aromatic hydrocarbon degradation: 2, 1
- Butanoate metabolism: 2, 4
- sophoraflavanone G biosynthesis: 2, 2
- adenosylcobalamin biosynthesis II (aerobic): 2, 2
- D-Alanine metabolism: 2, 1
- aerobic respiration I (cytochrome c): 2, 7
- Toluene degradation: 2, 1
- Zeatin biosynthesis: 2, 1
- long-chain fatty acid activation: 2, 3
- Drug metabolism - other enzymes: 2, 3
- Lipid A-core biosynthesis (E. coli K-12): 2, 0
- Biosynthesis of siderophore group nonribosomal peptides: 1, 1
- S-adenosyl-L-methionine cycle I: 1, 1
- superpathway of purines degradation in plants: 1, 1
- homospermidine biosynthesis: 1, 1
- (aminomethyl)phosphonate degradation: 1, 1
- Selenocompound metabolism: 1, 1
- kievitone detoxification: 1, 1
- Tropane, piperidine and pyridine alkaloid biosynthesis: 1, 1
- Phosphonate and phosphinate metabolism: 1, 1
- pyruvate fermentation to opines: 1, 2
- Steroid degradation: 1, 1
- fructan biosynthesis: 1, 1
- glycerol degradation I: 1, 2
- citrate lyase activation: 1, 1
- Clavulanic acid biosynthesis: 1, 1
- 1,3-propanediol biosynthesis (engineered): 1, 1
- Lipoic acid metabolism: 1, 1
- succinoglycan biosynthesis: 1, 2
- Indole alkaloid biosynthesis: 1, 1
- superoxide radicals degradation: 1, 1
- TCA cycle VII (acetate-producers): 1, 1
- glycerol degradation V: 1, 3
- heterolactic fermentation: 1, 2
- superpathway of phospholipid biosynthesis II (plants): 1, 1
- ATP biosynthesis: 1, 6
- Caprolactam degradation: 1, 1
- 4-hydroxyphenylacetate degradation: 1, 1
- dibenzothiophene desulfurization: 1, 1
- lactose degradation II: 1, 3
- ophiobolin F biosynthesis: 1, 1
- Sulfur metabolism: 1, 1
- Biosynthesis of ansamycins: 1, 1
- Metabolism of xenobiotics by cytochrome P450: 1, 1
- L-lysine biosynthesis V: 1, 1
- Sesquiterpenoid and triterpenoid biosynthesis: 1, 1
- Atrazine degradation: 1, 2
- superpathway of cytosolic glycolysis (plants), pyruvate dehydrogenase and TCA cycle: 1, 2
- Aminobenzoate degradation: 1, 2
- sedoheptulose bisphosphate bypass: 1, 1
- Glycosphingolipid biosynthesis - ganglio series: 1, 3
- Benzoate degradation: 1, 1
- pentose phosphate pathway (oxidative branch) I: 1, 1
- sorbitol biosynthesis II: 1, 1
- 2'-deoxymugineic acid phytosiderophore biosynthesis: 1, 1
- L-lysine biosynthesis I: 1, 0
- superpathway of (Kdo)2-lipid A biosynthesis: 1, 0
- superpathway of branched chain amino acid biosynthesis: 1, 0

Biomass reaction GramNegativeBiomass auto biomass: 0.00309647 Cu2+ + 0.00309647 TPP + 0.00309647 Riboflavin + 0.0160207 dGTP + DNA + 0.00309647 Zn2+ + 0.00309647 ACP + 0.00309647 2-Demethylmenaquinone + 0.00309647 5-Methyltetrahydrofolate + 0.00309647 Tetrahydrofolate + 0.00309647 K+ + 0.010648 Anteisoheptadecanoylcardiolipin (B. + 0.010648 Stearoylcardiolipin (B. + 0.00309647 Mn2+ + 0.010648 Isoheptadecanoylcardiolipin (B. + 0.120677 L-Tyrosine + 0.0250106 core oligosaccharide lipid A + 0.0160207 TTP + 0.50987 Glycine + 0.010648 phosphatidylethanolamine + 0.427934 L-Alanine + 0.00309647 NAD + 0.154519 L-Phenylalanine + 0.00309647 Putrescine + 0.00309647 Co2+ + 0.219088 L-Glutamine + 0.00309647 FAD + 0.00309647 Spermidine + 0.246697 L-Arginine + 0.211073 L-Threonine + 0.135407 GTP + 0.219088 L-Glutamate + 0.00309647 Fe2+ + 0.200831 L-Aspartate + 0.0792636 L-Histidine + 0.00309647 Cl- + 0.00309647 Ubiquinone-8 + 0.00309647 GSH + 0.0841036 CTP + 0.184355 L-Proline + 0.0472019 L-Tryptophan + 0.285438 L-Lysine + 0.00309647 Heme + Protein + 0.127801 L-Methionine + 0.0250106 Peptidoglycan polymer (n subunits) + 0.00309647 Ca2+ + RNA + 0.179456 L-Serine + 35.5403 H2O + 0.00309647 Menaquinone + 0.352233 L-Valine + 0.00309647 Siroheme + 0.00309647 S-Adenosyl-L-methionine + 0.010648 Diisoheptadecanoylphosphatidylethanolamine + 0.0160207 dCTP + 0.0160207 dATP + 0.00309647 Calomide + 0.0250106 Bactoprenyl + 40.1102 ATP + 0.010648 Phosphatidylglycerol + 0.0761465 L-Cysteine + 0.00309647 Mg + 0.00309647 Pyridoxal + 0.0908319 UTP + 0.00309647 fe3 + 0.010648 Dianteisoheptadecanoylphosphatidylglycerol + 0.375389 L-Leucine + 0.241799 L-Isoleucine + 0.00309647 10-Formyltetrahydrofolate + 0.00309647 NADP + 0.00309647 Sulfate + 0.200831 L-Asparagine + 0.010648 Dianteisoheptadecanoylphosphatidylethanolamine + 0.00309647 CoA + 0.010648 Diisoheptadecanoylphosphatidylglycerol => 39.9969 Phosphate + 0.484601 PPi + 0.00309647 Dimethylbenzimidazole + 0.00309647 apo-ACP + 0.0250106 Peptidoglycan polymer (n-1 subunits) + 0.00309647 Cobinamide + Biomass + 40 ADP + 40 H+